Aminosugar metabolism in Butyricicoccus nov ERR2221182
Subsystem of AGORA2 Butyricicoccus nov ERR2221182, a genome-scale metabolic model of Butyricicoccus nov ERR2221182, version 2.01. It holds 10 reactions and 12 genes.

reaction | equation | compartment | EC | gene rule | PMID
AGDC: N-Acetylglucosamine-6-Phosphate Deacetylase | N-acetyl-D-glucosamine 6-phosphate(2-) + H2O -> Acetate + D-Glucosamine 6-phosphate | cytosol | 3.5.1.25 | ERR2221182.contigs.RAST.CDS.2930 | -
G6PDA: Glucosamine-6-Phosphate Deaminase | D-Glucosamine 6-phosphate + H2O -> D-Fructose 6-phosphate + Ammonium | cytosol | 3.5.99.6 | ERR2221182.contigs.RAST.CDS.1883 or ERR2221182.contigs.RAST.CDS.1069 | -
GF6PTA: Glutamine-Fructose-6-Phosphate Transaminase | D-Fructose 6-phosphate + L-glutamine -> D-Glucosamine 6-phosphate + L-glutamate | cytosol | 2.6.1.16 | ERR2221182.contigs.RAST.CDS.493 or ERR2221182.contigs.RAST.CDS.2775 or ERR2221182.contigs.RAST.CDS.3268 | -
AHEXASE3: Hexosaminidase | N,N-diacetylchitobiose + H2O <-> 2 N-acetyl-D-glucosamine | cytosol | 3.2.1.52 | ERR2221182.contigs.RAST.CDS.2940 | -
UAGDP: UDP-N-Acetylglucosamine Diphosphorylase | N-Acetyl-D-glucosamine 1-phosphate + H+ + UTP -> Diphosphate + UDP-N-acetyl-alpha-D-glucosamine(2-) | cytosol | 2.7.7.23 | ERR2221182.contigs.RAST.CDS.1763 and ERR2221182.contigs.RAST.CDS.1763 | -
UAG2E: UDP-N-acetylglucosamine 2-epimerase | UDP-N-acetyl-alpha-D-glucosamine(2-) <-> UDP-N-acetyl-D-mannosamine | cytosol | 5.1.3.14 | ERR2221182.contigs.RAST.CDS.3275 | -
UACMAMAT: beta-1,4-N-acetylmannosaminyltransferase | UDP-N-acetyl-D-mannosamine + Undecaprenyl diphospho N-acetyl-glucosamine <-> N-Acetyl-beta-D-mannosaminyl-1,4-N-acetyl-D- glucosaminyldiphosphoundecaprenol + H+ + UDP | cytosol | 2.4.1.187 | ERR2221182.contigs.RAST.CDS.3069 | -
UAG2EMA: UDP-N-acetyl-D-glucosamine 2-epimerase (Hydrolysis) | H2O + UDP-N-acetyl-alpha-D-glucosamine(2-) <-> N-acetyl-D-mannosamine + H+ + UDP | cytosol | 3.2.1.183, 5.1.3.14, 5.1.3.7 | ERR2221182.contigs.RAST.CDS.3275 | -
UAG4E: UDP-N-Acetylglucosamine 4-Epimerase | UDP-N-acetyl-alpha-D-glucosamine(2-) <-> UDP-N-acetyl-D-galactosamine(2-) | cytosol | 5.1.3.7 | ERR2221182.contigs.RAST.CDS.1045 | -
UAGCVT_r: UDP-N-acetylglucosamine 1-carboxyvinyltransferase (EC 2.5.1.7) | Phosphoenolpyruvate + UDP-N-acetyl-alpha-D-glucosamine(2-) <-> phosphate + UDP-N-acetyl-3-O-(1-carboxyvinyl)-D-glucosamine | cytosol | 2.5.1.7 | ERR2221182.contigs.RAST.CDS.1744 | -

Genes: ERR2221182.contigs.RAST.CDS.2930, ERR2221182.contigs.RAST.CDS.2940, ERR2221182.contigs.RAST.CDS.1883, ERR2221182.contigs.RAST.CDS.1069, ERR2221182.contigs.RAST.CDS.493, ERR2221182.contigs.RAST.CDS.2775, ERR2221182.contigs.RAST.CDS.3268, ERR2221182.contigs.RAST.CDS.3069, ERR2221182.contigs.RAST.CDS.3275, ERR2221182.contigs.RAST.CDS.1045, ERR2221182.contigs.RAST.CDS.1744, ERR2221182.contigs.RAST.CDS.1763